Gut microbiome atlas model msp_0340: Inositol phosphate metabolism
Organism: [Clostridium] leptum (metagenomic species pangenome msp_0340)
4 reactions.
The model file names no subsystems; reactions are grouped by the subsystem or pathway that their identifiers have in BiGG, VMH, KEGG or MetaCyc, so a group may be only a fragment of its pathway.

1. myo-Inositol 1-phosphate phosphahydrolase (rxn00881), EC 3.1.3.25
   H2O + Inositol 1-phosphate -> Phosphate + H+ + L-Inositol  (cytosol)

2. myo-Inositol 4-phosphate phosphahydrolase (rxn00882), EC 3.1.3.25
   H2O + Inositol 4-phosphate -> Phosphate + H+ + L-Inositol  (cytosol)

3. 2,4,6/3,5-Pentahydroxycyclohexanone hydro-lyase (rxn02007), EC 4.2.1.44
   2-Inosose -> H2O + DKDI  (cytosol)

4. ATP:5-dehydro-2-deoxy-D-gluconate 6-phosphotransferase (rxn03023), EC 2.7.1.92
   ATP + 5-Dehydro-2-deoxy-D-gluconate -> ADP + DKHP  (cytosol)